One subsystem of 747.973 (emmamglass/PATHGENN), a genome-scale metabolic model of Pasteurella multocida: 28 reactions and 24 genes.
The model file names no subsystems; reactions are grouped by the subsystem or pathway that their identifiers have in BiGG, VMH, KEGG or MetaCyc, so a group may be only a fragment of its pathway.
Identifiers like mboi:DQF64_00645 are KEGG genes, often of other species, which seem to stand in for this genome's matching genes.

- 2-Oxoglutarate + N-Acetylornithine <-> L-Glutamate + 2-Acetamido-5-oxopentanoate in the cytosol. 2-N-acetyl-L-ornithine:2-oxoglutarate 5-aminotransferase (EC 2.6.1.11), encoded by pdag:4362423_00212.
- (2S,4R)-2-amino-4-hydroxypentanedioate + 2-Oxoglutarate <-> (2R)-2-hydroxy-4-oxopentanedioate + L-Glutamate in the cytosol. L-erythro-4-Hydroxyglutamate:2-oxoglutarate aminotransferase (EC 2.6.1.1, 2.6.1.23), encoded by pdag:4362423_00759.
- Acetyl-CoA + L-Glutamate -> N-Acetyl-L-glutamate + CoA + H+ in the cytosol. Amino-Acid N-Acetyltransferase (EC 2.3.1.1), encoded by pdag:4362423_01118.
- ATP + N-Acetyl-L-glutamate <-> n-acetylglutamyl-phosphate + ADP in the cytosol. ACETYLGLUTKIN-RXN (EC 2.7.2.8), encoded by pdag:4362423_00182.
- NADPH + H+ + n-acetylglutamyl-phosphate <-> NADP + Phosphate + 2-Acetamido-5-oxopentanoate in the cytosol. N-Acetyl-G-Glutamyl-Phosphate Reductase, Irreversible, Mitochondrial (EC 1.2.1.38), encoded by pdag:4362423_00183.
- H2O + NAD + L-Glutamate5-semialdehyde <-> NADH + L-Glutamate + 2 H+ in the cytosol. L-Glutamate 5-semialdehyde:NAD+ oxidoreductase (EC 1.2.1.88, 1.5.1.12), encoded by pdag:4362423_00799.
- ATP + L-Glutamate <-> ADP + L-Glutamyl 5-phosphate in the cytosol. ATP-L-glutamate 5-phosphotransferase (EC 2.7.2.11), encoded by pdag:4362423_00054.
- L-Glutamyl 5-phosphate + NADPH + H+ -> L-Glutamate5-semialdehyde + NADP + Phosphate in the cytosol. Glutamate-5-Semialdehyde Dehydrogenase, Glyoxysome (EC 1.2.1.41), encoded by pdag:4362423_01291 or mboi:DQF64_00645.
- O2 + gamma-L-Glutamylputrescine + H2O -> gamma-glutamyl-gamma-butyraldehyde + NH3 + H2O2 in the cytosol. rxn05124 (EC 1.4.3.-, 1.4.3.M3), encoded by pdag:4362423_01905.
- L-Proline + NADP <-> 1-Pyrroline-5-carboxylate + NADPH + 2 H+ in the cytosol. 1-pyrroline-5-carboxylate reductase (EC 1.5.1.2), encoded by pdag:4362423_00391 or aka:TKWG_11425 or aan:D7S_01994.
- NAD + L-Proline <-> NADH + 2 H+ + 1-Pyrroline-5-carboxylate in the cytosol. 1-pyrroline-5-carboxylate reductase (EC 1.5.1.2), encoded by pdag:4362423_00391 or aka:TKWG_11425 or aan:D7S_01994.
- trans-4-Hydroxy-L-proline + NAD <-> 3-Hydroxy-L-1-pyrroline-5-carboxylate + NADH + 2 H+ in the cytosol. HPROa (EC 1.5.1.2), encoded by pdag:4362423_00391 or aka:TKWG_11425 or aan:D7S_01994.
- NADP + trans-4-Hydroxy-L-proline <-> NADPH + 2 H+ + 3-Hydroxy-L-1-pyrroline-5-carboxylate in the cytosol. L-hydroxyproline dehydrogenase (NADP) (EC 1.5.1.2), encoded by pdag:4362423_00391 or aka:TKWG_11425 or aan:D7S_01994.
- Creatinine + H2O + H+ <-> N-Methylhydantoin + NH3 in the cytosol. Creatinine iminohydrolase (EC 3.5.4.1, 3.5.4.21), encoded by bbay:A4V04_06110.
- 4-Guanidinobutanamide + H2O -> 4-Guanidinobutanoate + NH3 in the cytosol. 4-Guanidinobutanamide amidohydrolase (EC 3.5.1.4), encoded by lagg:B0E33_10030.
- 4-Hydroxy-L-glutamate + NADH + 2 H+ <-> L-4-Hydroxyglutamatesemialdehyde + H2O + NAD in the cytosol. L-erythro-4-Hydroxyglutamate:NAD+ oxidoreductase (EC 1.5.1.12, 1.5.99.8), encoded by pdag:4362423_00799.
- 1,3-Propanediamine + NADPH + H+ + L-Aspartate4-semialdehyde <-> (2S)-2-amino-4-[(3-aminopropyl)amino]butanoate + H2O + NADP in the cytosol. Carboxynorspermidine:Nadp+ Oxidoreductase (EC 1.5.1.-, 1.5.1.43), encoded by pgb:H744_2c1553.
- H+ + (2S)-2-amino-4-[(3-aminopropyl)amino]butanoate -> Bis(3-aminopropyl)amine + CO2 in the cytosol. carboxynorspermidine carboxy-lyase (norspermidine-forming) (EC 4.1.1.-, 4.1.1.96), encoded by pdag:4362423_00506.
- N-Acetyl-L-citrulline + H2O <-> Citrulline + Acetate in the cytosol. N-acetyl-L-citrulline amidohydrolase (EC 3.5.1.16), encoded by pdag:4362423_00184.
- H2O + N-Acetylornithine <-> Acetate + Ornithine in the cytosol. 2-N-acetyl-L-ornithine amidohydrolase (EC 3.5.1.14, 3.5.1.16), encoded by pdag:4362423_00184.
- Ornithine + H+ -> CO2 + Putrescine in the cytosol. Ornithine Decarboxylase (EC 4.1.1.17), encoded by nsh:GXM_10276.
- NADPH + H+ + Putrescine + L-Aspartate4-semialdehyde <-> (2S)-2-amino-5-[(3-aminopropyl)amino]pentanoate + H2O + NADP in the cytosol. Carboxyspermidine:Nadp+ Oxidoreductase (EC 1.5.1.-, 1.5.1.43), encoded by pgb:H744_2c1553.
- H+ + (2S)-2-amino-5-[(3-aminopropyl)amino]pentanoate -> Spermidine + CO2 in the cytosol. carboxyspermidine carboxy-lyase (spermidine-forming) (EC 4.1.1.-, 4.1.1.96), encoded by pdag:4362423_00506.
- Acetyl-CoA + Putrescine -> N-Acetylputrescine + CoA + H+ in the cytosol. Acetyl-Coa:Putrescine N-Acetyltransferase (EC 2.3.1.57), encoded by kol:Kole_1186.
- Ornithine + Carbamoylphosphate -> Phosphate + H+ + Citrulline in the cytosol. Carbamoyl-phosphate:L-ornithine carbamoyltransferase (EC 2.1.3.3), encoded by pdag:4362423_00476.
- L-Arginine + H+ <-> CO2 + Agmatine in the cytosol. ARGDC (EC 4.1.1.19), encoded by pdag:4362423_01906.
- Agmatine + H2O -> Urea + Putrescine in the cytosol. Agmatinase (EC 3.5.3.11), encoded by pdag:4362423_01907.
- Allophanate + H2O + 3 H+ -> 2 CO2 + 2 NH3 in the cytosol. Urea-1-carboxylate amidohydrolase (EC 3.5.1.54), encoded by ndp:E2C04_14660.

Subsystem: Arginine and proline metabolism